# Phosphatidylethanolamine Biosynthesis PE(22:2(13Z,16Z)/20:4(5Z,8Z,11Z,14Z)) (PW152452)

Organism: Bos taurus
Category: Metabolic
Propagated by homology from PW016582

## Summary
Phosphatidylethanolamines (PE) are a class of phospholipids that incorporate a phosphoric acid headgroup into a diacylglycerol backbone. They are the second most abundant phospholipid in eukaryotic cell membranes, and contrary to phosphatidylcholine, it is concentrated with phosphatidylserine in the cell membrane's inner leaflet. In Homo sapiens, there exist two phosphatidylethanolamine biosynthesis pathways. In the visualization, all enzymes that are dark green in colour are membrane-localized. The first pathway synthesizes phosphatidylethanolamine from ethanolamine via the Kennedy pathway. First, the cytosol-localized enzyme choline/ethanolamine kinase catalyzes the conversion of choline into phosphocholine. Second, choline-phosphate cytidylyltransferase, localized to the endoplasmic reticulum membrane, catalyzes the conversion of phosphocholine to CDP-choline. Last, choline/ethanolaminephosphotransferase catalyzes phosphatidylcholine biosynthesis from CDP-choline. It requires either magnesium or manganese ions as cofactors. Phosphatidylethanolamine is also synthesized from phosphatidylserine at the mitochondrial inner membrane by phosphatidylserine decarboxylase. Phosphatidylserine, itself, is synthesized using a base-exchange reaction with phosphatidylcholine. This reaction is catalyzed by phosphatidylserine synthase which is located in the endoplasmic reticulum membrane.

## Proteins
Ethanolamine-phosphate cytidylyltransferase (PCYT2, Q5EA75)

## Metabolites
Adenosine diphosphate; Adenosine triphosphate; Carbon dioxide; CDP-ethanolamine; Choline; Cytidine monophosphate; Cytidine triphosphate; DG(22:2(13Z,16Z)/20:4(5Z,8Z,11Z,14Z)/0:0); Ethanolamine; Hydrogen Ion; L-Serine; O-Phosphoethanolamine; PC(22:2(13Z,16Z)/20:4(5Z,8Z,11Z,14Z)); PE(22:2(13Z,16Z)/20:4(5Z,8Z,11Z,14Z)); Phosphatidylcholine; PS(22:2(13Z,16Z)/20:4(5Z,8Z,11Z,14Z)); Pyrophosphate

## Reactions among these elements
1. Ethanolamine + Adenosine triphosphate => O-Phosphoethanolamine + Adenosine diphosphate + Hydrogen Ion; catalysed by Choline/ethanolamine kinase
2. Cytidine triphosphate + O-Phosphoethanolamine => Pyrophosphate + CDP-ethanolamine; catalysed by Ethanolamine-phosphate cytidylyltransferase (PCYT2)
3. CDP-ethanolamine + DG(22:2(13Z,16Z)/20:4(5Z,8Z,11Z,14Z)/0:0) => Cytidine monophosphate + PE(22:2(13Z,16Z)/20:4(5Z,8Z,11Z,14Z)); catalysed by Choline/ethanolaminephosphotransferase
4. PC(22:2(13Z,16Z)/20:4(5Z,8Z,11Z,14Z)) + L-Serine => Choline + PS(22:2(13Z,16Z)/20:4(5Z,8Z,11Z,14Z)); catalysed by Phosphatidylserine synthase
5. PS(22:2(13Z,16Z)/20:4(5Z,8Z,11Z,14Z)) => PE(22:2(13Z,16Z)/20:4(5Z,8Z,11Z,14Z)) + Carbon dioxide; catalysed by Phosphatidylserine decarboxylase